2702.299 (emmamglass/Gardnerella-Interactions): Ubiquinone and other terpenoid-quinone biosynthesis
Organism: Gardnerella vaginalis
17 reactions and 16 genes.
The model file names no subsystems; reactions are grouped by the subsystem or pathway that their identifiers have in BiGG, VMH, KEGG or MetaCyc, so a group may be only a fragment of its pathway.
The model names genes by KEGG entries, such as lagl:BEN83_04850. These are probably homologs, not this organism's own genes.

1. (1R,6R)-6-hydroxy-2-succinylcyclohexa-2,4-diene-1-carboxylate hydrolyase (2-succinylbenzoate-forming), EC 4.2.1.113
   SHCHC → Succinylbenzoate + H2O  (cytosol)
   Genes: lagl:BEN83_04850

2. O-Succinylbenzoate:CoA ligase (AMP-forming), EC 6.2.1.26
   Succinylbenzoate + ATP + CoA → Succinylbenzoyl-CoA + PPi + AMP + H+  (cytosol)
   Genes: lor:AYI71_15580

3. Naphthoate Synthase, EC 4.1.3.36
   H+ + Succinylbenzoyl-CoA ⇌ 1,4-Dihydroxy-2-naphthoyl-CoA + H2O  (cytosol)
   Genes: lru:HMPREF0538_22148

4. 1,4-dihydroxy-2-naphthoyl-CoA hydrolase, EC 3.1.2.28
   H2O + 1,4-Dihydroxy-2-naphthoyl-CoA → CoA + H+ + 1-4-Dihydroxy-2-naphthoate  (cytosol)
   Genes: lor:AYI71_15590

5. rxn04673, EC 2.5.1.-
   1-4-Dihydroxy-2-naphthoate + Phytyl diphosphate → Demethylphylloquinone + CO2 + PPi + 2 H+  (cytosol)
   Genes: lrr:N134_06025

6. rxn04674, EC 2.1.1.163
   Demethylphylloquinone + S-Adenosyl-L-methionine → Vitamin K1 + S-Adenosyl-homocysteine + H+  (cytosol)
   Genes: lgc:A9176_02220 or lrt:LRI_0832

7. R05614, EC 2.1.1.64
   2-Octaprenyl-3-methyl-5-hydroxy-6-methoxy-1,4-benzoquinone + S-Adenosyl-L-methionine ⇌ Ubiquinone-8 + S-Adenosyl-homocysteine + 3 H+  (cytosol)
   Genes: aep:AMC99_00009

8. S-Adenosyl-L-Methionine:3-(All-Trans-Octaprenyl)Benzene-1,2-Diol 2-O-Methyltransferase, EC 2.1.1.222
   2-Octaprenyl-6-hydroxyphenol + S-Adenosyl-L-methionine ⇌ 2-Octaprenyl-6-methoxyphenol + S-Adenosyl-homocysteine + H+  (cytosol)
   Genes: aep:AMC99_00009

9. S-Adenosyl-L-Methionine:3-Polyprenylcatechol 1-O-Methyltransferase;, EC 2.1.1.-, 2.1.1.222
   3-Polyprenylcatechol + S-Adenosyl-L-methionine ⇌ 2-Polyprenyl-6-methoxyphenol + S-Adenosyl-homocysteine + H+  (cytosol)
   Genes: aep:AMC99_00009

10. R08781, EC 2.1.1.114, 2.1.1.64
   2-Polyprenyl-3-methyl-5-hydroxy-6-methoxy-1,4-benzoquinone + S-Adenosyl-L-methionine ⇌ Q + S-Adenosyl-homocysteine  (cytosol)
   Genes: aep:AMC99_00009

11. R08774, EC 2.1.1.201
   2-Polyprenyl-6-methoxy-1,4-benzoquinone + S-Adenosyl-L-methionine ⇌ 2-Polyprenyl-3-methyl-6-methoxy-1,4-benzoquinone + S-Adenosyl-homocysteine + H+  (cytosol)
   Genes: lgc:A9176_02220 or lrt:LRI_0832

12. S-Adenosyl-L-Methione:Demethylmenaquinone Methyltransferase, EC 2.1.1.163
   2dmmq7 + S-Adenosyl-L-methionine ⇌ S-Adenosyl-homocysteine + H+ + mql7  (cytosol)
   Genes: lgc:A9176_02220 or lrt:LRI_0832

13. S-adenosyl-L-methione:demethylmenaquinol methyltransferase, EC 2.1.1.163
   Demethylmenaquinol + S-Adenosyl-L-methionine ⇌ S-Adenosyl-homocysteine + H+ + Menaquinol  (cytosol)
   Genes: lgc:A9176_02220 or lrt:LRI_0832

14. Nadh:Menaquinone Oxidoreductase, EC 1.6.5.2
   mql7 + NADH + H+ ⇌ Menaquinol + NAD  (cytosol)
   Genes: pek:FFJ24_024330 or lgl:AO203_08005 or lrr:N134_00945 or lac:LBA1001 or lft:FG051_05930 or paih:ASL14_12330

15. Tyrosine Transaminase, EC 2.6.1.1, 2.6.1.5, 2.6.1.57
   2-Oxoglutarate + L-Tyrosine ⇌ L-Glutamate + p-hydroxyphenylpyruvate  (cytosol)
   Genes: mdv:C5Q96_00430 or barb:AOA66_0838

16. rxn03397_c, EC 2.1.1.201
   2-Octaprenyl-6-methoxy-1,4-benzoquinone + S-Adenosyl-L-methionine → 2-Octaprenyl-3-methyl-6-methoxy-1,4-benzoquinone + S-Adenosyl-homocysteine + H+  (cytosol)
   Genes: lgc:A9176_02220 or lrt:LRI_0832

17. 3-(4-hydroxyphenyl)lactate hydro-lyase (4-coumarate-forming), EC 4.2.1.-
   (R)-3-(4-Hydroxyphenyl)lactate ⇌ 4-Coumarate + H2O  (cytosol)